Pathway: Ascorbate and aldarate metabolism - Microbacterium sp. CGR1
KEGG pathway mim00053
Organism: Microbacterium sp. CGR1 (Prokaryotes > Bacteria > Actinomycetota > Microbacterium)
Genes are placed on KEGG's reference pathway by orthology. The organism may not use every step.
Class: Metabolism > Carbohydrate metabolism

## Reactions
- UDP-glucose => UDP-glucuronate. UDP-glucose + H2O + 2 NAD+ <=> UDP-glucuronate + 2 NADH + 2 H+ (R00286, EC 1.1.1.22). Catalysed by UDPglucose 6-dehydrogenase: AKG07_08675.
- L-Ribulose 5-phosphate <=> D-Xylulose 5-phosphate (R05850, EC 5.1.3.4). Catalysed by L-ribulose-5-phosphate 4-epimerase: AKG07_10655.
- L-Galactose => L-Galactono-1,4-lactone. L-Galactose + NAD+ <=> L-Galactono-1,4-lactone + NADH + H+ (R07675, EC 1.1.1.122). Catalysed by D-threo-aldose 1-dehydrogenase: AKG07_09925, AKG07_10875, AKG07_12055, AKG07_13045.
- D-Glucuronolactone <=> D-Glucarate. D-Glucuronolactone + NAD+ + 2 H2O <=> D-Glucarate + NADH + H+ (R02957, EC 1.2.1.3). Catalysed by aldehyde dehydrogenase (NAD+): AKG07_05785.
- D-Glucarate <=> 5-Dehydro-4-deoxy-D-glucarate. D-Glucarate <=> 5-Dehydro-4-deoxy-D-glucarate + H2O (R02752, EC 4.2.1.40). Catalysed by glucarate dehydratase: AKG07_13770, gudD (AKG07_13815).
- 5-Dehydro-4-deoxy-D-glucarate <=> 2,5-Dioxopentanoate. 5-Dehydro-4-deoxy-D-glucarate <=> 2,5-Dioxopentanoate + H2O + CO2 (R02279, EC 4.2.1.41). Catalysed by 5-dehydro-4-deoxyglucarate dehydratase: AKG07_13805.
- 2,5-Dioxopentanoate <=> 2-Oxoglutarate. 2,5-Dioxopentanoate + NADP+ + H2O <=> 2-Oxoglutarate + NADPH + H+ (R00264, EC 1.2.1.26, 1.2.1.3). Catalysed by aldehyde dehydrogenase (NAD+): AKG07_05785; 2,5-dioxopentanoate dehydrogenase: AKG07_13810.
- D-Glucarate <=> 2-Dehydro-3-deoxy-D-glucarate. D-Glucarate <=> 2-Dehydro-3-deoxy-D-glucarate + H2O (R08056, EC 4.2.1.40). Catalysed by glucarate dehydratase: AKG07_13770, gudD.
